MAG1 (Sahak212/metabolic_models): sulfolactate degradation III
Organism: an organism or community that the file does not name
7 reactions and 5 genes.

1. L-Aspartate:2-oxoglutarate aminotransferase, EC 2.6.1.1
   2-Oxoglutarate + L-Aspartate <-> L-Glutamate + Oxaloacetate  (cytosol)
   Genes: gnl_Prokka_MAG1_2_858536_857388 or gnl_Prokka_MAG1_2_1263379_1262255 or gnl_Prokka_MAG1_2_1451300_1450218 or gnl_Prokka_MAG1_2_898472_899629

2. L-Phenylalanine:2-oxoglutarate aminotransferase, EC 2.6.1.1, 2.6.1.57, 2.6.1.27
   2-Oxoglutarate + L-Phenylalanine <-> L-Glutamate + Phenylpyruvate  (cytosol)
   Genes: gnl_Prokka_MAG1_2_858536_857388 or gnl_Prokka_MAG1_2_1263379_1262255 or gnl_Prokka_MAG1_2_579815_578625 or gnl_Prokka_MAG1_2_1451300_1450218 or gnl_Prokka_MAG1_2_898472_899629

3. L-Tyrosine:2-oxoglutarate aminotransferase, EC 2.6.1.1
   2-Oxoglutarate + L-Tyrosine <-> L-Glutamate + p-hydroxyphenylpyruvate  (cytosol)
   Genes: gnl_Prokka_MAG1_2_858536_857388 or gnl_Prokka_MAG1_2_1263379_1262255 or gnl_Prokka_MAG1_2_579815_578625 or gnl_Prokka_MAG1_2_1451300_1450218 or gnl_Prokka_MAG1_2_898472_899629

4. L-Cysteine:2-oxoglutarate aminotransferase, EC 2.6.1.1
   2-Oxoglutarate + L-Cysteine <-> L-Glutamate + Mercaptopyruvate  (cytosol)
   Genes: gnl_Prokka_MAG1_2_858536_857388 or gnl_Prokka_MAG1_2_1263379_1262255 or gnl_Prokka_MAG1_2_1451300_1450218 or gnl_Prokka_MAG1_2_898472_899629

5. L-Cysteate:2-oxoglutarate aminotransferase, EC 2.6.1.1
   2-Oxoglutarate + L-Cysteate <-> L-Glutamate + 3-Sulfopyruvate  (cytosol)
   Genes: gnl_Prokka_MAG1_2_858536_857388 or gnl_Prokka_MAG1_2_1263379_1262255 or gnl_Prokka_MAG1_2_1451300_1450218 or gnl_Prokka_MAG1_2_898472_899629

6. 3-Sulfino-L-alanine:2-oxoglutarate aminotransferase, EC 2.6.1.1
   2-Oxoglutarate + 3-Sulfinoalanine <-> L-Glutamate + 3-Sulfinopyruvate  (cytosol)
   Genes: gnl_Prokka_MAG1_2_858536_857388 or gnl_Prokka_MAG1_2_1263379_1262255 or gnl_Prokka_MAG1_2_1451300_1450218 or gnl_Prokka_MAG1_2_898472_899629

7. L-erythro-4-Hydroxyglutamate:2-oxoglutarate aminotransferase, EC 2.6.1.1
   2-Oxoglutarate + (2S,4R)-2-amino-4-hydroxypentanedioate <-> L-Glutamate + (2R)-2-hydroxy-4-oxopentanedioate  (cytosol)
   Genes: gnl_Prokka_MAG1_2_858536_857388 or gnl_Prokka_MAG1_2_1263379_1262255 or gnl_Prokka_MAG1_2_1451300_1450218 or gnl_Prokka_MAG1_2_898472_899629

Genes: gnl_Prokka_MAG1_2_858536_857388, gnl_Prokka_MAG1_2_1263379_1262255, gnl_Prokka_MAG1_2_1451300_1450218, gnl_Prokka_MAG1_2_898472_899629, gnl_Prokka_MAG1_2_579815_578625